1284663.3 (emmamglass/PATHGENN): Glyoxylate and dicarboxylate metabolism
Organism: Lactiplantibacillus plantarum ZJ316
7 reactions and 15 genes.
The model file names no subsystems; reactions are grouped by the subsystem or pathway that their identifiers have in BiGG, VMH, KEGG or MetaCyc, so a group may be only a fragment of its pathway.
Gene identifiers with a prefix, such as orn:DV701_13055, appear to be sequence matches in KEGG and can belong to other species.

1. Phosphoglycolate Phosphatase, Glyoxysomal (rxn35247_c), EC 3.1.3.18
   2-Phosphoglycolate + H2O → Phosphate + Glycolate  (cytosol)
   Genes: orn:DV701_13055 or lpt:zj316_1916 or lpl:lp_0872

2. Glycolate dehydrogenase (NAD) (rxn34300_c), EC 1.1.1.26, 1.1.1.29, 1.1.99.14
   Glycolate + NAD ⇌ Glyoxalate + NADH + H+  (cytosol)
   Genes: hlc:CHINAEXTREME09210 or lpt:zj316_0842

3. (S)-2-Hydroxy-Acid Oxidase (rxn34231_c), EC 1.1.3.15
   O2 + Glycolate → H2O2 + Glyoxalate  (cytosol)
   Genes: lpt:zj316_0487 or bts:Btus_1991

4. Formyltetrahydrofolate Hydrolase (rxn32194_c), EC 3.5.1.10
   H2O + 10-Formyltetrahydrofolate ⇌ Formate + H+ + Tetrahydrofolate  (cytosol)
   Genes: hwa:HQ_3129A

5. Aminomethyltransferase (rxn19763_c), EC 1.4.4.2, 1.8.1.4, 2.1.2.10
   Glycine + NAD + Tetrahydrofolate ⇌ NADH + CO2 + NH3 + 5-10-Methylenetetrahydrofolate  (cytosol)
   Genes: lpt:zj316_0500 or lpl:lp_2151 or lpt:zj316_2326

6. (R,R)-Tartrate Hydro-Lyase (Oxaloacetate-Forming) (rxn00245_c), EC 4.2.1.32
   Tartrate → H2O + Oxaloacetate  (cytosol)
   Genes: lpt:zj316_1125 or lpl:lp_1089

7. CAT (rxn31381_c), EC 1.11.1.21, 1.11.1.6
   2 H2O2 → 2 H2O + O2  (cytosol)
   Genes: rsa:RSal33209_0845 or lpt:zj316_0180

Genes: hlc:CHINAEXTREME09210, lpt:zj316_0842, orn:DV701_13055, lpt:zj316_1916, lpl:lp_0872, hwa:HQ_3129A, lpt:zj316_0500, lpl:lp_2151, lpt:zj316_2326, lpt:zj316_0487, bts:Btus_1991, lpt:zj316_1125, lpl:lp_1089, rsa:RSal33209_0845, lpt:zj316_0180